A KEGG organism pathway
Organism: Burkholderia pseudomallei MSHR346 (Prokaryotes > Bacteria > Betaproteobacteria > Burkholderia)
Derived from the reference map by orthology, which does not show that the pathway is active here.

Reaction sequence 1:
(1) beta-D-Glucose 6-phosphate => D-Glucono-1,5-lactone 6-phosphate. beta-D-Glucose 6-phosphate + NADP+ <=> D-Glucono-1,5-lactone 6-phosphate + NADPH + H+ (R02736, EC 1.1.1.363, 1.1.1.49). Catalysed by glucose-6-phosphate 1-dehydrogenase: zwf (GBP346_A3190). Alternatively: beta-D-Glucose 6-phosphate + NAD+ <=> D-Glucono-1,5-lactone 6-phosphate + NADH + H+ (R10907, EC 1.1.1.363). Catalysed by glucose-6-phosphate 1-dehydrogenase: zwf.
(2) D-Glucono-1,5-lactone 6-phosphate => 6-Phospho-D-gluconate. D-Glucono-1,5-lactone 6-phosphate + H2O <=> 6-Phospho-D-gluconate (R02035, EC 3.1.1.31). Catalysed by 6-phosphogluconolactonase: pgl (GBP346_A3191); 6-phosphogluconolactonase: GBP346_A1211.
(3) 6-Phospho-D-gluconate => D-Ribulose 5-phosphate. 6-Phospho-D-gluconate + NADP+ <=> D-Ribulose 5-phosphate + CO2 + NADPH + H+ (R01528, EC 1.1.1.44). Catalysed by 6-phosphogluconate dehydrogenase: gnd (GBP346_B1796). Alternatively: 6-Phospho-D-gluconate + NAD+ <=> D-Ribulose 5-phosphate + CO2 + NADH + H+ (R10221, EC 1.1.1.343). Catalysed by 6-phosphogluconate dehydrogenase: gnd.
(4) D-Ribulose 5-phosphate <=> D-Xylulose 5-phosphate (R01529, EC 5.1.3.1). Catalysed by ribulose-phosphate 3-epimerase: rpe (GBP346_A3728).
(5) From the product of step 3: D-Ribulose 5-phosphate <=> D-Ribose 5-phosphate. D-Ribose 5-phosphate <=> D-Ribulose 5-phosphate (R01056, EC 5.3.1.6). Catalysed by ribose 5-phosphate isomerase A: rpiA (GBP346_A1842); ribose 5-phosphate isomerase B: rpiB (GBP346_B3031).
(6) D-Ribose 5-phosphate + D-Xylulose 5-phosphate <=> Sedoheptulose 7-phosphate + D-Glyceraldehyde 3-phosphate. Sedoheptulose 7-phosphate + D-Glyceraldehyde 3-phosphate <=> D-Ribose 5-phosphate + D-Xylulose 5-phosphate (R01641, EC 2.2.1.1). Catalysed by transketolase: GBP346_A2637, GBP346_A2638, tkt (GBP346_A3612).
(7) Sedoheptulose 7-phosphate + D-Glyceraldehyde 3-phosphate <=> D-Erythrose 4-phosphate + D-Fructose 6-phosphate (R08575, EC 2.2.1.2). Catalysed by transaldolase: tal (GBP346_A1194).
(8) D-Erythrose 4-phosphate + D-Xylulose 5-phosphate <=> D-Fructose 6-phosphate + D-Glyceraldehyde 3-phosphate. D-Fructose 6-phosphate + D-Glyceraldehyde 3-phosphate <=> D-Erythrose 4-phosphate + D-Xylulose 5-phosphate (R01067, EC 2.2.1.1). Catalysed by transketolase: GBP346_A2637, GBP346_A2638, tkt.
(9) D-Fructose 6-phosphate <=> alpha-D-Glucose 6-phosphate. alpha-D-Glucose 6-phosphate <=> D-Fructose 6-phosphate (R13199, EC 5.3.1.9). Catalysed by glucose-6-phosphate isomerase: pgi (GBP346_A2417).
(10) alpha-D-Glucose 6-phosphate <=> beta-D-Glucose 6-phosphate (R02739, EC 5.3.1.9). Catalysed by glucose-6-phosphate isomerase: pgi.

Reaction sequence 2:
(1) beta-D-Glucose 6-phosphate => D-Glucono-1,5-lactone 6-phosphate. Reaction R02736 (zwf), as in step 1 of reaction sequence 1.
(2) D-Glucono-1,5-lactone 6-phosphate => 6-Phospho-D-gluconate. Reaction R02035 (pgl, GBP346_A1211), as in step 2 of reaction sequence 1.
(3) 6-Phospho-D-gluconate => 2-Dehydro-3-deoxy-6-phospho-D-gluconate. 6-Phospho-D-gluconate <=> 2-Dehydro-3-deoxy-6-phospho-D-gluconate + H2O (R02036, EC 4.2.1.12). Catalysed by phosphogluconate dehydratase: edd (GBP346_A3587).
(4) 2-Dehydro-3-deoxy-6-phospho-D-gluconate <=> D-Glyceraldehyde 3-phosphate + Pyruvate (R05605, EC 4.1.2.14). Catalysed by 2-dehydro-3-deoxyphosphogluconate aldolase / (4S)-4-hydroxy-2-oxoglutarate aldolase: GBP346_A3586.

Reaction sequence 3 (genes listed for only part of it):
(1) D-Ribulose 5-phosphate + Formaldehyde <=> D-arabino-Hex-3-ulose 6-phosphate. Reaction R05338. No gene is listed for this step.
(2) D-arabino-Hex-3-ulose 6-phosphate <=> D-Fructose 6-phosphate. Reaction R05339. No gene is listed for this step.
(3) D-Fructose 6-phosphate => D-Fructose 1,6-bisphosphate. ATP + D-Fructose 6-phosphate <=> ADP + D-Fructose 1,6-bisphosphate (R00756, EC 2.7.1.11). Catalysed by 6-phosphofructokinase 2: pfkB (GBP346_B2094).
(4) D-Fructose 1,6-bisphosphate <=> D-Glyceraldehyde 3-phosphate. D-Fructose 1,6-bisphosphate <=> Glycerone phosphate + D-Glyceraldehyde 3-phosphate (R01068, EC 4.1.2.13). Catalysed by fructose-bisphosphate aldolase, class II: fba (GBP346_A0763).

Further reactions:
D-Ribose 5-phosphate <=> 5-Phospho-alpha-D-ribose 1-diphosphate. ATP + D-Ribose 5-phosphate <=> AMP + 5-Phospho-alpha-D-ribose 1-diphosphate (R01049, EC 2.7.6.1). Catalysed by ribose-phosphate pyrophosphokinase: GBP346_A0496.
2-Dehydro-3-deoxy-D-gluconate => 2-Dehydro-3-deoxy-6-phospho-D-gluconate. ATP + 2-Dehydro-3-deoxy-D-gluconate <=> ADP + 2-Dehydro-3-deoxy-6-phospho-D-gluconate (R01541, EC 2.7.1.45). Catalysed by 2-dehydro-3-deoxygluconokinase: GBP346_A2226, GBP346_A2269.
D-Fructose 1,6-bisphosphate => D-Fructose 6-phosphate. D-Fructose 1,6-bisphosphate + H2O <=> D-Fructose 6-phosphate + Orthophosphate (R00762, EC 3.1.3.11). Catalysed by fructose-1,6-bisphosphatase I: fbp (GBP346_A3128).
alpha-D-Glucose 6-phosphate <=> beta-D-Fructose 6-phosphate (R02740, EC 5.3.1.9). Catalysed by glucose-6-phosphate isomerase: pgi.
D-Gluconic acid => 6-Phospho-D-gluconate. ATP + D-Gluconic acid <=> ADP + 6-Phospho-D-gluconate (R01737, EC 2.7.1.12). Catalysed by gluconokinase: aroK_1 (GBP346_A3583).
D-Gluconic acid <=> 2-Keto-D-gluconic acid. D-Gluconic acid + NADP+ <=> 2-Keto-D-gluconic acid + NADPH + H+ (R01739, EC 1.1.1.215). Catalysed by glyoxylate/hydroxypyruvate/2-ketogluconate reductase: GBP346_A2224, GBP346_A2991.
D-Glucose => D-Glucono-1,5-lactone. D-Glucose + Quinone <=> D-Glucono-1,5-lactone + Hydroquinone (R00305, EC 1.1.5.9). Catalysed by glucose dehydrogenase: GBP346_B0683.
D-Glucono-1,5-lactone => D-Gluconic acid. D-Glucono-1,5-lactone + H2O <=> D-Gluconic acid (R01519, EC 3.1.1.17). Catalysed by gluconolactonase: GBP346_B2717.
D-Ribose <=> D-Ribose 5-phosphate. ATP + D-Ribose <=> ADP + D-Ribose 5-phosphate (R01051, EC 2.7.1.15). Catalysed by ribokinase: rbsK_1 (GBP346_A1895).
alpha-D-Ribose 1-phosphate <=> D-Ribose 5-phosphate (R01057, EC 5.4.2.2). Catalysed by phosphomannomutase / phosphoglucomutase: GBP346_A3263.
2-Deoxy-D-ribose 5-phosphate <=> D-Glyceraldehyde 3-phosphate. 2-Deoxy-D-ribose 5-phosphate <=> D-Glyceraldehyde 3-phosphate + Acetaldehyde (R01066, EC 4.1.2.4). Catalysed by deoxyribose-phosphate aldolase: deoC (GBP346_B2103).
Deoxyribose <=> 2-Deoxy-D-ribose 5-phosphate. 2-Deoxy-D-ribose 5-phosphate + ADP <=> Deoxyribose + ATP (R02750, EC 2.7.1.15, 2.7.1.229). Catalysed by ribokinase: rbsK_1; deoxyribokinase: rbsK_2 (GBP346_B0512).
D-Ribose 1,5-bisphosphate => 5-Phospho-alpha-D-ribose 1-diphosphate. D-Ribose 1,5-bisphosphate + ATP <=> 5-Phospho-alpha-D-ribose 1-diphosphate + ADP (R06836, EC 2.7.4.23). Catalysed by ribose 1,5-bisphosphokinase: phnN (GBP346_A3491).

Name of this pathway: Pentose phosphate pathway - Burkholderia pseudomallei MSHR346
KEGG pathway bpr00030
Class: Metabolism > Carbohydrate metabolism

Modules complete in this genome:
Pentose phosphate pathway (Pentose phosphate cycle) (M00004)
PRPP biosynthesis, ribose-5P => PRPP (M00005)
Pentose phosphate pathway, oxidative phase, glucose-6P => ribulose-5P (M00006)
Pentose phosphate pathway, non-oxidative phase, fructose-6P => ribose-5P (M00007)
Entner-Doudoroff pathway, glucose-6P => glyceraldehyde-3P + pyruvate (M00008)
